# Metabolic pathways - Lagopus muta (rock ptarmigan) (part 11 of 13)
KEGG pathway lmut01100
Organism: Lagopus muta (rock ptarmigan) (Eukaryotes > Animals > Birds > Galliformes)
The steps and any description are KEGG's general ones. This genome's genes are matched to them by orthology.

Further reactions:
- 1-Acylglycerol <=> 1,2-Diacyl-sn-glycerol. Acyl-CoA + 1-Acylglycerol <=> CoA + 1,2-Diacyl-sn-glycerol (R03755, EC 2.3.1.22). Catalysed by 2-acylglycerol O-acyltransferase 2: MOGAT2 (125695776); 2-acylglycerol O-acyltransferase 1: MOGAT1 (125697878).
- 1-Acylglycerol <=> 1,2-Diacyl-sn-glycerol. 2,3-Dehydroacyl-CoA + 1-Acylglycerol <=> CoA + 1,2-Diacyl-sn-glycerol (R03756, EC 2.3.1.22). Catalysed by 2-acylglycerol O-acyltransferase 2: MOGAT2; 2-acylglycerol O-acyltransferase 1: MOGAT1.
- Lactosylceramide <=> Globotriaosylceramide. H2O + Globotriaosylceramide <=> D-Galactose + Lactosylceramide (R05961, EC 3.2.1.22). Catalysed by alpha-galactosidase: GLA.
- Globotriaosylceramide <=> Globoside. H2O + Globoside <=> N-Acetyl-D-galactosamine + Globotriaosylceramide (R05963, EC 3.2.1.52). Catalysed by hexosaminidase: HEXB, HEXA.
- Globoside <=> Galactosylgloboside. UDP-D-galactose + Globoside <=> UDP + Galactosylgloboside (R05964, EC 2.4.1.-). Catalysed by beta-1,3-galactosyltransferase 5: B3GALT5.
- Galactosylgloboside <=> Monosialylgalactosylgloboside. CMP-N-acetylneuraminate + Galactosylgloboside <=> CMP + Monosialylgalactosylgloboside (R05967, EC 2.4.3.2). Catalysed by beta-galactoside alpha-2,3-sialyltransferase (sialyltransferase 4A): ST3GAL1; beta-galactoside alpha-2,3-sialyltransferase (sialyltransferase 4B): ST3GAL2.
- Monosialylgalactosylgloboside <=> V3(NeuAc)2-Gb5Cer. Monosialylgalactosylgloboside + CMP-N-acetylneuraminate <=> V3(NeuAc)2-Gb5Cer + CMP (R13175, EC 2.4.3.8). Catalysed by alpha-N-acetylneuraminate alpha-2,8-sialyltransferase (sialyltransferase 8A): ST8SIA1.
- Globoside <=> IV4-alpha-Gal-Gb4Cer. UDP-D-galactose + Globoside <=> UDP + IV4-alpha-Gal-Gb4Cer (R11376, EC 2.4.1.228). Catalysed by lactosylceramide 4-alpha-galactosyltransferase: A4GALT.
- IV4-alpha-Gal-Gb4Cer <=> NORint. UDP-N-acetyl-D-galactosamine + IV4-alpha-Gal-Gb4Cer <=> UDP + NORint (R11379, EC 2.4.1.79). Catalysed by galactosylgalactosylglucosylceramide beta-D-acetylgalactosaminyltransferase: B3GALNT1.
- NORint <=> NOR2 antigen. UDP-D-galactose + NORint <=> UDP + NOR2 antigen (R11377, EC 2.4.1.228). Catalysed by lactosylceramide 4-alpha-galactosyltransferase: A4GALT.
- GM1 <=> GD1a. CMP-N-acetylneuraminate + GM1 <=> CMP + GD1a (R05942, EC 2.4.3.2). Catalysed by beta-galactoside alpha-2,3-sialyltransferase (sialyltransferase 4A): ST3GAL1; beta-galactoside alpha-2,3-sialyltransferase (sialyltransferase 4B): ST3GAL2.
- GD1a <=> GT1a. CMP-N-acetylneuraminate + GD1a <=> CMP + GT1a (R05943, EC 2.4.3.-). Catalysed by alpha-N-acetyl-neuraminate alpha-2,8-sialyltransferase (sialyltransferase 8E): ST8SIA5.
- GM2 <=> GM1. GM1 + H2O <=> GM2 + D-Galactose (R06010, EC 3.2.1.23). Catalysed by beta-galactosidase: GLB1.
- GM3 <=> GM2. GM2 + H2O <=> GM3 + N-Acetyl-D-galactosamine (R06004, EC 3.2.1.52). Catalysed by hexosaminidase: HEXB, HEXA.
- GD1b <=> GT1b. CMP-N-acetylneuraminate + GD1b <=> CMP + GT1b (R05949, EC 2.4.3.2). Catalysed by beta-galactoside alpha-2,3-sialyltransferase (sialyltransferase 4A): ST3GAL1; beta-galactoside alpha-2,3-sialyltransferase (sialyltransferase 4B): ST3GAL2.
- GT1b <=> GQ1b. CMP-N-acetylneuraminate + GT1b <=> CMP + GQ1b (R05950, EC 2.4.99.-). Catalysed by alpha-N-acetyl-neuraminate alpha-2,8-sialyltransferase (sialyltransferase 8E): ST8SIA5.
- Choline phosphate <=> Choline. Choline phosphate + H2O <=> Choline + Orthophosphate (R06871, EC 3.1.3.75). Catalysed by phosphoethanolamine/phosphocholine phosphatase: PHOSPHO1 (125684612).
- Phosphatidylethanolamine <=> Phosphatidate. Phosphatidylethanolamine + H2O <=> Ethanolamine + Phosphatidate (R02051, EC 3.1.4.4). Catalysed by phospholipase D1/2: PLD1; phospholipase D3/4: PLD4.
- Phosphatidylethanolamine <=> Phosphatidylserine. Phosphatidylethanolamine + L-Serine <=> Phosphatidylserine + Ethanolamine (R07376, EC 2.7.8.29). Catalysed by phosphatidylserine synthase 2: PTDSS2 (125694313).
- CDP-diacylglycerol <=> Phosphatidylglycerophosphate. CDP-diacylglycerol + sn-Glycerol 3-phosphate <=> CMP + Phosphatidylglycerophosphate (R01801, EC 2.7.8.5). Catalysed by CDP-diacylglycerol---glycerol-3-phosphate 3-phosphatidyltransferase: PGS1 (125702255).
- CDP-diacylglycerol + Phosphatidylglycerol <=> Cardiolipin. Phosphatidylglycerol + CDP-diacylglycerol <=> Cardiolipin + CMP (R02030, EC 2.7.8.41). Catalysed by cardiolipin synthase (CMP-forming): CRLS1 (125689851).
- D-Glucose 6-phosphate <=> D-Glucose. ATP + D-Glucose <=> ADP + D-Glucose 6-phosphate (R00299, EC 2.7.1.1, 2.7.1.2). Catalysed by hexokinase: 125685178, 125693566, 125693658, HK3; glucokinase: GCK.
- D-Glucose 6-phosphate <=> D-Glucose. D-Glucose 6-phosphate + H2O <=> D-Glucose + Orthophosphate (R00303, EC 3.1.3.9). Catalysed by glucose-6-phosphatase: G6PC1, G6PC2.
- D-Glucose 6-phosphate <=> D-Fructose 6-phosphate (R00771, EC 5.3.1.9). Catalysed by glucose-6-phosphate isomerase: GPI.
- D-Glucose 6-phosphate <=> 1D-myo-Inositol 3-phosphate (R07324, EC 5.5.1.4). Catalysed by myo-inositol-1-phosphate synthase: ISYNA1 (125685086).
- D-Ornithine <=> 5-Amino-2-oxopentanoic acid. D-Ornithine + H2O + Oxygen <=> 5-Amino-2-oxopentanoic acid + Ammonia + Hydrogen peroxide (R02457, EC 1.4.3.3). Catalysed by D-amino-acid oxidase: DAO.
- Lactosylceramide <=> Glucosylceramide. Lactosylceramide + H2O <=> Glucosylceramide + D-Galactose (R03355, EC 3.2.1.23). Catalysed by beta-galactosidase: GLB1.
- Asialo-GM1 <=> GM1b. CMP-N-acetylneuraminate + Asialo-GM1 <=> CMP + GM1b (R05957, EC 2.4.3.2). Catalysed by beta-galactoside alpha-2,3-sialyltransferase (sialyltransferase 4A): ST3GAL1; beta-galactoside alpha-2,3-sialyltransferase (sialyltransferase 4B): ST3GAL2.
- GM1b <=> GD1c. CMP-N-acetylneuraminate + GM1b <=> CMP + GD1c (R05958). Catalysed by alpha-N-acetyl-neuraminate alpha-2,8-sialyltransferase (sialyltransferase 8E): ST8SIA5.
- Lactosylceramide <=> Lactosylceramide sulfate. 3'-Phosphoadenylyl sulfate + Lactosylceramide <=> Adenosine 3',5'-bisphosphate + Lactosylceramide sulfate (R12960, EC 2.8.2.11). Catalysed by galactosylceramide sulfotransferase: GAL3ST1.
- Lactosylceramide sulfate <=> Gangliotriaosylceramide-II3 sulfate. Gangliotriaosylceramide-II3 sulfate + H2O <=> Lactosylceramide sulfate + N-Acetyl-D-galactosamine (R12963, EC 3.2.1.52). Catalysed by hexosaminidase: HEXB, HEXA.
- Lactosylceramide <=> Lactosylceramide sulfate. Lactosylceramide sulfate + H2O <=> Lactosylceramide + Sulfate (R12961, EC 3.1.6.8). Catalysed by arylsulfatase A: ARSA.
- Glutathione <=> Cys-Gly. Glutathione + H2O <=> Cys-Gly + L-Glutamate (R00494, EC 3.4.19.13). Catalysed by gamma-glutamyltranspeptidase / glutathione hydrolase: GGT7 (125701315); gamma-glutamyltranspeptidase / glutathione hydrolase / leukotriene-C4 hydrolase: GGT5 (125701652), GGT1 (125701653).
- Cys-Gly <=> Glycine + L-Cysteine. Cys-Gly + H2O <=> L-Cysteine + Glycine (R00899, EC 3.4.11.1, 3.4.11.2). Catalysed by aminopeptidase N: ANPEP (125698291); cytosol aminopeptidase: LAP3 (125691647).
- Glutathione <=> (5-L-Glutamyl)-L-amino acid. Glutathione + L-Amino acid <=> Cys-Gly + (5-L-Glutamyl)-L-amino acid (R01262, EC 2.3.2.2). Catalysed by gamma-glutamyltranspeptidase / glutathione hydrolase: GGT7; gamma-glutamyltranspeptidase / glutathione hydrolase / leukotriene-C4 hydrolase: GGT5, GGT1.
- (5-L-Glutamyl)-L-amino acid <=> 5-Oxoproline. (5-L-Glutamyl)-L-amino acid <=> 5-Oxoproline + L-Amino acid (R03749, EC 4.3.2.9). Catalysed by gamma-glutamylcyclotransferase: GGCT.
- Glutathione <=> R-S-Glutathione. RX + Glutathione <=> Halide + R-S-Glutathione (R03522, EC 2.5.1.18). Catalysed by glutathione S-transferase: 125684259, MGST1 (125685702), 125689592, 125689595, 125689596, 125689597, 125689598, 125689599, 125689601, MGST2 (125692604), MGST3 (125693343), GSTO1 (125694001), 125701623, 125701624; prostaglandin-H2 D-isomerase / glutathione transferase: HPGDS (125691684); glutathione S-transferase kappa 1: GSTK1 (125703806); glutathione transferase: LANCL1 (125697111).
- R-S-Glutathione <=> R-S-Cysteinylglycine. R-S-Glutathione + H2O <=> R-S-Cysteinylglycine + L-Glutamate (R03916, EC 2.3.2.2). Catalysed by gamma-glutamyltranspeptidase / glutathione hydrolase: GGT7; gamma-glutamyltranspeptidase / glutathione hydrolase / leukotriene-C4 hydrolase: GGT5, GGT1.
- R-S-Cysteinylglycine <=> S-Substituted L-cysteine. R-S-Cysteinylglycine + H2O <=> S-Substituted L-cysteine + Glycine (R04951, EC 3.4.11.1, 3.4.11.2). Catalysed by aminopeptidase N: ANPEP; cytosol aminopeptidase: LAP3.
- S-Substituted L-cysteine <=> S-Substituted N-acetyl-L-cysteine. Acetyl-CoA + S-Substituted L-cysteine <=> CoA + S-Substituted N-acetyl-L-cysteine (R04950, EC 2.3.1.80). Catalysed by N-acetyltransferase 8: 125691849, 125691850.
- Glutathione disulfide <=> Glutathione. 2 Glutathione + NADP+ <=> Glutathione disulfide + NADPH + H+ (R00115, EC 1.8.1.7). Catalysed by glutathione reductase (NADPH): GSR (125692381).
- Glutathione <=> 5-Oxoproline + Cys-Gly. Glutathione <=> Cys-Gly + 5-Oxoproline (R11861, EC 4.3.2.7). Catalysed by glutathione-specific gamma-glutamylcyclotransferase: CHAC2 (125690088), CHAC1 (125694619).
- Glutathione disulfide <=> Glutathione. Hydrogen peroxide + 2 Glutathione <=> Glutathione disulfide + 2 H2O (R00274, EC 1.11.1.9). Catalysed by glutathione peroxidase: GPX8 (125687049), GPX7 (125694149), GPX2 (125695332), GPX1 (125698999), GPX3 (125700182).
- Glutathione disulfide <=> Glutathione. Insulin + 2 Glutathione <=> Reduced insulin + Glutathione disulfide (R02824, EC 1.8.4.2). Catalysed by protein-disulfide reductase (glutathione): TXNDC12 (125693130).
- Glutathione disulfide <=> Glutathione. Lipid hydroperoxide + 2 Glutathione <=> Lipid + Glutathione disulfide + 2 H2O (R03167, EC 1.11.1.12). Catalysed by phospholipid-hydroperoxide glutathione peroxidase: GPX4 (125684976).
- Glutathione disulfide <=> Glutathione. Protein dithiol + Glutathione disulfide <=> Protein disulfide + 2 Glutathione (R03915, EC 1.8.4.2). Catalysed by protein-disulfide reductase (glutathione): TXNDC12.
- Glutathione disulfide <=> Glutathione. 2 Glutathione + ROOH <=> Glutathione disulfide + H2O + ROH (R12578, EC 1.11.1.27). Catalysed by peroxiredoxin 6: PRDX6.
- Lc4Cer <=> 3'-isoLM1. CMP-N-acetylneuraminate + Lc4Cer <=> CMP + 3'-isoLM1 (R06153, EC 2.4.3.6). Catalysed by N-acetyllactosaminide alpha-2,3-sialyltransferase (sialyltransferase 6): ST3GAL3 (125693015); beta-galactoside alpha-2,3-sialyltransferase (sialyltransferase 4C): ST3GAL4 (125703748).
- 3'-isoLM1 <=> Fuc-3'-isoLM1. GDP-L-fucose + 3'-isoLM1 <=> GDP + Fuc-3'-isoLM1 (R06165, EC 2.4.1.65). Catalysed by galactoside 3(4)-fucosyltransferase 3: 125684796.
- IV2Fuc-Lc4Cer <=> IV2Fuc,III4Fuc-Lc4Cer. GDP-L-fucose + IV2Fuc-Lc4Cer <=> GDP + IV2Fuc,III4Fuc-Lc4Cer (R06163, EC 2.4.1.65). Catalysed by galactoside 3(4)-fucosyltransferase 3: 125684796.
- Type IB glycolipid <=> BLeb glycolipid. GDP-L-fucose + Type IB glycolipid <=> GDP + BLeb glycolipid (R06164, EC 2.4.1.65). Catalysed by galactoside 3(4)-fucosyltransferase 3: 125684796.
- Paragloboside <=> nLc5Cer. UDP-N-acetyl-D-glucosamine + Paragloboside <=> UDP + nLc5Cer (R05975, EC 2.4.1.149). Catalysed by N-acetyllactosaminide beta-1,3-N-acetylglucosaminyltransferase: B3GNT2 (125688716); beta-1,3-N-acetylglucosaminyltransferase 3: B3GNT3 (125687729); beta-1,3-N-acetylglucosaminyltransferase 4: B3GNT4 (125701577).
- nLc5Cer <=> nLc6Cer. UDP-D-galactose + nLc5Cer <=> UDP + nLc6Cer (R06033, EC 2.4.1.-). Catalysed by beta-1,4-galactosyltransferase 1: B4GALT1; beta-1,4-galactosyltransferase 3: B4GALT3; beta-1,4-galactosyltransferase 4: B4GALT4.
- nLc6Cer <=> (Gal)3 (Glc)1 (GlcNAc)3 (Cer)1. UDP-N-acetyl-D-glucosamine + nLc6Cer <=> UDP + G00077 (R06189, EC 2.4.1.150). Catalysed by N-acetyllactosaminide beta-1,6-N-acetylglucosaminyltransferase: GCNT2 (125691366).
- Type II B antigen <=> III3,IV2Fuca,IV3Gala-nLc4-Cer. Type II B antigen + GDP-L-fucose <=> III3,IV2Fuca,IV3Gala-nLc4-Cer + GDP (R13174, EC 2.4.1.65). Catalysed by galactoside 3(4)-fucosyltransferase 3: 125684796.
- IV2Fuc-nLc4Cer <=> III3,IV2Fuc-nLc4Cer. GDP-L-fucose + IV2Fuc-nLc4Cer <=> GDP + III3,IV2Fuc-nLc4Cer (R06095, EC 2.4.1.152, 2.4.1.65, 2.4.1.-). Catalysed by galactoside 3(4)-fucosyltransferase 3: 125684796; 4-galactosyl-N-acetylglucosaminide 3-alpha-L-fucosyltransferase: FUT9 (125688754); galactoside alpha-1,3-fucosyltransferase 4: FUT4 (125686583).
- Paragloboside <=> III3Fuc-nLc4Cer. GDP-L-fucose + Paragloboside <=> GDP + III3Fuc-nLc4Cer (R06025, EC 2.4.1.152, 2.4.1.65, 2.4.1.-). Catalysed by galactoside 3(4)-fucosyltransferase 3: 125684796; 4-galactosyl-N-acetylglucosaminide 3-alpha-L-fucosyltransferase: FUT9; galactoside alpha-1,3-fucosyltransferase 4: FUT4.
- Paragloboside <=> IV4Gala-nLc4-Cer. UDP-D-galactose + Paragloboside <=> UDP + IV4Gala-nLc4-Cer (R11375, EC 2.4.1.228). Catalysed by lactosylceramide 4-alpha-galactosyltransferase: A4GALT.
- Paragloboside <=> PX2. UDP-N-acetyl-D-galactosamine + Paragloboside <=> UDP + PX2 (R11378, EC 2.4.1.79). Catalysed by galactosylgalactosylglucosylceramide beta-D-acetylgalactosaminyltransferase: B3GALNT1.
- Dolichyl diphosphate <=> Dolichyl phosphate. Dolichyl diphosphate + H2O <=> Dolichyl phosphate + Orthophosphate (R01004, EC 3.6.1.43). Catalysed by dolichyldiphosphatase: DOLPP1 (125702563).
- Peptide <=> L-Proline. Peptide + H2O <=> L-Proline + Peptide (R00135, EC 3.4.11.5). Catalysed by cytosol aminopeptidase: LAP3.
- Pyridoxal <=> Pyridoxal phosphate. Pyridoxal phosphate + H2O <=> Pyridoxal + Orthophosphate (R00173, EC 3.1.3.74). Catalysed by pyridoxal phosphatase: PDXP; pyridoxal phosphate phosphatase PHOSPHO2: PHOSPHO2.
- P1,P3-Bis(5'-adenosyl) triphosphate <=> ADP. P1,P3-Bis(5'-adenosyl) triphosphate + H2O <=> ADP + AMP (R00187, EC 3.6.1.29). Catalysed by bis(5'-adenosyl)-triphosphatase: FHIT (125698958); ectonucleotide pyrophosphatase/phosphodiesterase family member 4: ENPP4 (125688835).
- 4-Hydroxy-2-oxoglutarate <=> Glyoxylate. 4-Hydroxy-2-oxoglutarate <=> Pyruvate + Glyoxylate (R00470, EC 4.1.3.16). Catalysed by 4-hydroxy-2-oxoglutarate aldolase: HOGA1.
- L-Asparagine <=> L-Aspartate. L-Asparagine + H2O <=> L-Aspartate + Ammonia (R00485, EC 3.5.1.1). Catalysed by L-asparaginase / beta-aspartyl-peptidase: ASRGL1 (125690154).
- L-Asparagine <=> L-Aspartate. ATP + L-Aspartate + L-Glutamine + H2O <=> AMP + Diphosphate + L-Asparagine + L-Glutamate (R00578, EC 6.3.5.4). Catalysed by asparagine synthase (glutamine-hydrolysing): ASNS (125696319).
- ITP <=> IDP. ITP + H2O <=> IDP + Orthophosphate (R00719, EC 3.6.1.5). Catalysed by apyrase: ENTPD1, ENTPD3, 125702606, 125702609, 125702610.
- IDP <=> IMP. IDP + H2O <=> IMP + Orthophosphate (R00961, EC 3.6.1.5, 3.6.1.6). Catalysed by apyrase: ENTPD1, ENTPD3, 125702606, 125702609, 125702610; ectonucleoside triphosphate diphosphohydrolase 5/6: ENTPD6, ENTPD5; soluble calcium-activated nucleotidase 1: CANT1; ectonucleoside triphosphate diphosphohydrolase 4: ENTPD4.
- ITP <=> IMP. ITP + H2O <=> IMP + Diphosphate (R00720, EC 3.6.1.66). Catalysed by XTP/dITP diphosphohydrolase: ITPA.
- ITP <=> IDP. ATP + IDP <=> ADP + ITP (R00722, EC 2.7.4.6). Catalysed by nucleoside-diphosphate kinase: NME6, NME7, NME4, NME3, 125702337, 125702338; adenylate/nucleoside-diphosphate kinase: AK9.
- Ethanol <=> Acetaldehyde. Ethanol + NADP+ <=> Acetaldehyde + NADPH + H+ (R00746, EC 1.1.1.2). Catalysed by alcohol dehydrogenase (NADP+): AKR1A1.
- Ethanol <=> Acetaldehyde. Ethanol + NAD+ <=> Acetaldehyde + NADH + H+ (R00754, EC 1.1.1.1). Catalysed by S-(hydroxymethyl)glutathione dehydrogenase / alcohol dehydrogenase: 125691662; alcohol dehydrogenase 1/7: 125691657, 125691659, 125691660, 125691663.
- D-Sorbitol <=> D-Fructose. D-Sorbitol + NAD+ <=> D-Fructose + NADH + H+ (R00875, EC 1.1.1.14). Catalysed by L-iditol 2-dehydrogenase: SORD.
- beta-Alanyl-L-arginine <=> beta-Alanine. ATP + L-Arginine + beta-Alanine <=> ADP + Orthophosphate + beta-Alanyl-L-arginine (R00912, EC 6.3.2.11). Catalysed by carnosine synthase: CARNS1.
- P1,P4-Bis(5'-uridyl) tetraphosphate <=> UTP. P1,P4-Bis(5'-uridyl) tetraphosphate + H2O <=> UTP + UMP (R00969, EC 3.6.1.17). Catalysed by bis(5'-nucleosidyl)-tetraphosphatase: NUDT2.
- Dolichyl phosphate D-mannose <=> GDP-mannose + Dolichyl phosphate. GDP-mannose + Dolichyl phosphate <=> GDP + Dolichyl phosphate D-mannose (R01009, EC 2.4.1.83). Catalysed by dolichol-phosphate mannosyltransferase: DPM1 (125701414); dolichol phosphate-mannose biosynthesis regulatory protein: DPM2.
- D-Ribose <=> D-Ribose 5-phosphate. ATP + D-Ribose <=> ADP + D-Ribose 5-phosphate (R01051, EC 2.7.1.15). Catalysed by ribokinase: RBKS (125689160).
- ADP-ribose <=> D-Ribose 5-phosphate. ADP-ribose + H2O <=> AMP + D-Ribose 5-phosphate (R01054, EC 3.6.1.13, 3.6.1.53). Catalysed by manganese-dependent ADP-ribose/CDP-alcohol diphosphatase: ADPRM (125702351); ADP-ribose diphosphatase / 8-oxo-dGDP phosphatase / ADP-D-ribose pyrophosphorylase: NUDT5 (125701332); ADP-ribose diphosphatase: NUDT9 (125692652).
- Histamine <=> L-Histidine. L-Histidine <=> Histamine + CO2 (R01167, EC 4.1.1.22). Catalysed by histidine decarboxylase: HDC (125698442).
- P1,P4-Bis(5'-guanosyl) tetraphosphate <=> GTP. P1,P4-Bis(5'-guanosyl) tetraphosphate + H2O <=> GTP + GMP (R01232, EC 3.6.1.17). Catalysed by bis(5'-nucleosidyl)-tetraphosphatase: NUDT2.
- 2-Oxosuccinamate <=> Oxaloacetate. 2-Oxosuccinamate + H2O <=> Oxaloacetate + Ammonia (R00348, EC 3.5.1.3). Catalysed by omega-amidase: NIT2.
- Acyl-[acyl-carrier protein] <=> trans-2,3-Dehydroacyl-[acyl-carrier protein]. Acyl-[acyl-carrier protein] + NADP+ <=> trans-2,3-Dehydroacyl-[acyl-carrier protein] + NADPH + H+ (R01404, EC 1.3.1.-). Catalysed by fatty acid synthase, animal type: FASN; mitochondrial enoyl-[acyl-carrier protein] reductase / trans-2-enoyl-CoA reductase: MECR.
- D-Xylose <=> D-Xylonolactone. D-Xylose + NADP+ <=> D-Xylonolactone + NADPH + H+ (R01430, EC 1.1.1.179). Catalysed by dihydrodiol dehydrogenase / D-xylose 1-dehydrogenase (NADP): DHDH (125685357).
- D-Xylose <=> Xylitol. Xylitol + NADP+ <=> D-Xylose + NADPH + H+ (R01431, EC 1.1.1.21). Catalysed by aldehyde reductase: 125703061, 125703116, 125703121.
- Cob(I)alamin <=> Cobamide coenzyme. ATP + Cob(I)alamin <=> Triphosphate + Cobamide coenzyme (R01492, EC 2.5.1.17). Catalysed by cob(I)alamin adenosyltransferase: MMAB.
- Deoxycytidine <=> dCMP. dCMP + H2O <=> Deoxycytidine + Orthophosphate (R01664, EC 3.1.3.5, 3.1.3.89). Catalysed by 5'-nucleotidase: 125685333, NT5C1B, NT5C2, 125694956, NT5M, NT5C1A; 5'-deoxynucleotidase: HDDC2; 5'-nucleotidase: NT5E.
- Deoxycytidine <=> dCMP. ATP + Deoxycytidine <=> ADP + dCMP (R01666, EC 2.7.1.74). Catalysed by deoxycitidine/deoxyadenosine/deoxyguanosine kinase: DCK, 125700045.
- Butanoic acid <=> Butanoyl-CoA. ATP + Butanoic acid + CoA <=> AMP + Diphosphate + Butanoyl-CoA (R01176, EC 6.2.1.2). Catalysed by medium-chain acyl-CoA synthetase: 125700972, 125700973, 125701010.
- Pyridoxal <=> 4-Pyridoxate. Pyridoxal + Oxygen + H2O <=> 4-Pyridoxate + Hydrogen peroxide (R01709, EC 1.2.3.1). Catalysed by aldehyde oxidase: AOX1.
- Pyridoxal <=> Pyridoxamine. Pyridoxamine + H2O + Oxygen <=> Pyridoxal + Ammonia + Hydrogen peroxide (R01710, EC 1.4.3.5). Catalysed by pyridoxamine 5'-phosphate oxidase: PNPO.
- Pyridoxal <=> Pyridoxine. Pyridoxine + Oxygen <=> Pyridoxal + Hydrogen peroxide (R01711, EC 1.4.3.5). Catalysed by pyridoxamine 5'-phosphate oxidase: PNPO.
- (R)-S-Lactoylglutathione <=> (R)-Lactate. (R)-S-Lactoylglutathione + H2O <=> Glutathione + (R)-Lactate (R01736, EC 3.1.2.6). Catalysed by hydroxyacylglutathione hydrolase: HAGH (125700607).
- D-Sorbitol <=> alpha-D-Glucose. D-Sorbitol + NADP+ <=> alpha-D-Glucose + NADPH + H+ (R01787, EC 1.1.1.21). Catalysed by aldehyde reductase: 125703061, 125703116, 125703121.
- Sedoheptulose <=> Sedoheptulose 7-phosphate. ATP + Sedoheptulose <=> ADP + Sedoheptulose 7-phosphate (R01844, EC 2.7.1.14). Catalysed by sedoheptulokinase: SHPK (125703141).
- D-Glucosamine <=> D-Glucosamine 6-phosphate. ATP + D-Glucosamine <=> ADP + D-Glucosamine 6-phosphate (R01961, EC 2.7.1.1). Catalysed by hexokinase: 125685178, 125693566, 125693658, HK3.
- Histamine <=> Imidazole-4-acetaldehyde. Histamine + Oxygen + H2O <=> Imidazole-4-acetaldehyde + Ammonia + Hydrogen peroxide (R02150, EC 1.4.3.22). Catalysed by diamine oxidase: AOC1.
- Imidazole-4-acetaldehyde <=> Imidazole-4-acetate. Imidazole-4-acetaldehyde + NAD+ + H2O <=> Imidazole-4-acetate + NADH + H+ (R04065, EC 1.2.1.3). Catalysed by aldehyde dehydrogenase (NAD+): ALDH2, ALDH3A2; aldehyde dehydrogenase family 9 member A1: ALDH9A1; aldehyde dehydrogenase family 7 member A1: ALDH7A1.
- Histamine <=> N-Methylhistamine. S-Adenosyl-L-methionine + Histamine <=> S-Adenosyl-L-homocysteine + N-Methylhistamine (R02155, EC 2.1.1.8). Catalysed by histamine N-methyltransferase: 125697023.
- N-Methylhistamine <=> Methylimidazole acetaldehyde. N-Methylhistamine + H2O + Oxygen <=> Methylimidazole acetaldehyde + Ammonia + Hydrogen peroxide (R04674, EC 1.4.3.22, 1.4.3.4). Catalysed by monoamine oxidase: 125698036, 125698044; diamine oxidase: AOC1.
- Methylimidazole acetaldehyde <=> Methylimidazoleacetic acid. Methylimidazole acetaldehyde + NAD+ + H2O <=> Methylimidazoleacetic acid + NADH + H+ (R04996, EC 1.2.1.5). Catalysed by aldehyde dehydrogenase (NAD(P)+): 125695315, 125695317, 125695318.
- 5alpha-Pregnane-3,20-dione <=> Progesterone. 5alpha-Pregnane-3,20-dione + NADP+ <=> Progesterone + NADPH + H+ (R02208, EC 1.3.1.22). Catalysed by 3-oxo-5-alpha-steroid 4-dehydrogenase 1: SRD5A1; 3-oxo-5-alpha-steroid 4-dehydrogenase 2: SRD5A2; 3-oxo-5-alpha-steroid 4-dehydrogenase 3 / polyprenol reductase: SRD5A3.
- Prostaglandin H2 <=> Prostaglandin G2. Prostaglandin H2 + Acceptor + H2O <=> Prostaglandin G2 + Reduced acceptor (R00073, EC 1.14.99.1). Catalysed by prostaglandin-endoperoxide synthase 1: PTGS1 (125702459); prostaglandin-endoperoxide synthase 2: PTGS2 (125694021).
- Prostaglandin G2 <=> Arachidonate. Arachidonate + 2 Oxygen <=> Prostaglandin G2 (R01590, EC 1.14.99.1). Catalysed by prostaglandin-endoperoxide synthase 1: PTGS1; prostaglandin-endoperoxide synthase 2: PTGS2.
- Arachidonate <=> Phosphatidylcholine. Phosphatidylcholine + H2O <=> 1-Acyl-sn-glycero-3-phosphocholine + Arachidonate (R01317, EC 3.1.1.4). Catalysed by secretory phospholipase A2: PLA2G12A, PLA2G12B, 125697849, PLA2G10, PLA2G3, PLA2G1B, PROCA1, 125703347, 125703348, 125703350, 125703351; phospholipase B1, membrane-associated: PLB1; cytosolic phospholipase A2: PLA2G4A, 125694668, 125694730, 125694734, 125694788, 125695152, 125695153, 125695154, PLA2G4F, 125695540; calcium-independent phospholipase A2: PLA2G6.
- Arachidonate <=> 14,15-EET. Arachidonate + Oxygen + NADPH + H+ <=> 14,15-EET + NADP+ + H2O (R07048, EC 1.14.14.1). Catalysed by cytochrome P450 family 2 subfamily C: 125694067, 125694068, 125694069, 125694070, 125694071; cytochrome P450 family 2 subfamily J: 125692983, 125693898, 125693899.
- 14,15-EET <=> 14,15-DHET. 14,15-EET + H2O <=> 14,15-DHET (R07108, EC 3.3.2.10). Catalysed by soluble epoxide hydrolase / lipid-phosphate phosphatase: EPHX2.
- Arachidonate <=> 11,12-EET. Arachidonate + Oxygen + NADPH + H+ <=> 11,12-EET + NADP+ + H2O (R07050, EC 1.14.14.1). Catalysed by cytochrome P450 family 2 subfamily C: 125694067, 125694068, 125694069, 125694070, 125694071; cytochrome P450 family 2 subfamily J: 125692983, 125693898, 125693899.
- 11,12-EET <=> 11,12-DHET. 11,12-EET + H2O <=> 11,12-DHET (R07109, EC 3.3.2.10). Catalysed by soluble epoxide hydrolase / lipid-phosphate phosphatase: EPHX2.
- Arachidonate <=> 8,9-EET. Arachidonate + Oxygen + NADPH + H+ <=> 8,9-EET + NADP+ + H2O (R07051, EC 1.14.14.1). Catalysed by cytochrome P450 family 2 subfamily C: 125694067, 125694068, 125694069, 125694070, 125694071; cytochrome P450 family 2 subfamily J: 125692983, 125693898, 125693899.
- 8,9-EET <=> 8,9-DHET. 8,9-EET + H2O <=> 8,9-DHET (R07110, EC 3.3.2.10). Catalysed by soluble epoxide hydrolase / lipid-phosphate phosphatase: EPHX2.
- Arachidonate <=> 5,6-EET. Arachidonate + Oxygen + NADPH + H+ <=> 5,6-EET + NADP+ + H2O (R07052, EC 1.14.14.1). Catalysed by cytochrome P450 family 2 subfamily C: 125694067, 125694068, 125694069, 125694070, 125694071; cytochrome P450 family 2 subfamily J: 125692983, 125693898, 125693899.
- 5,6-EET <=> 5,6-DHET. 5,6-EET + H2O <=> 5,6-DHET (R07111, EC 3.3.2.10). Catalysed by soluble epoxide hydrolase / lipid-phosphate phosphatase: EPHX2.
- Prostaglandin D2 <=> Prostaglandin H2. Prostaglandin H2 <=> Prostaglandin D2 (R02266, EC 5.3.99.2). Catalysed by prostaglandin-H2 D-isomerase: 125702617; prostaglandin-H2 D-isomerase / glutathione transferase: HPGDS.
- Thromboxane A2 <=> Prostaglandin H2. Prostaglandin H2 <=> Thromboxane A2 (R02268, EC 5.3.99.5). Catalysed by thromboxane-A synthase: TBXAS1 (125700191).
- Nicotinamide-beta-riboside <=> Nicotinamide. Nicotinamide-beta-riboside + Orthophosphate <=> Nicotinamide + alpha-D-Ribose 1-phosphate (R02294, EC 2.4.2.1). Catalysed by purine-nucleoside phosphorylase: 125686261, 125699414.
- Nicotinamide-beta-riboside <=> Nicotinamide D-ribonucleotide. Nicotinamide D-ribonucleotide + H2O <=> Nicotinamide-beta-riboside + Orthophosphate (R02323, EC 3.1.3.5). Catalysed by 5'-nucleotidase: 125685333, NT5C1B, NT5C2, 125694956, NT5M, NT5C1A; 5'-nucleotidase: NT5E.
- Nicotinamide D-ribonucleotide <=> NAD+. NAD+ + H2O <=> AMP + Nicotinamide D-ribonucleotide (R00103, EC 3.6.1.22, 3.6.1.9). Catalysed by ectonucleotide pyrophosphatase/phosphodiesterase family member 1/3: ENPP1, ENPP3; NAD+ diphosphatase: NUDT12, NUDT13.
- Nicotinamide D-ribonucleotide <=> NAD+. ATP + Nicotinamide D-ribonucleotide <=> Diphosphate + NAD+ (R00137, EC 2.7.7.1, 2.7.7.18). Catalysed by nicotinamide mononucleotide adenylyltransferase: NMNAT2, NMNAT3, NMNAT1.
- Nicotinamide D-ribonucleotide <=> Nicotinamide. Nicotinamide D-ribonucleotide + Diphosphate <=> Nicotinamide + 5-Phospho-alpha-D-ribose 1-diphosphate (R01271, EC 2.4.2.12). Catalysed by nicotinamide phosphoribosyltransferase: NAMPT (125689521).
- Nicotinamide-beta-riboside <=> Nicotinamide D-ribonucleotide. ATP + Nicotinamide-beta-riboside <=> ADP + Nicotinamide D-ribonucleotide (R02324, EC 2.7.1.22). Catalysed by nicotinamide/nicotinate riboside kinase: NMRK2, NMRK1, 125698252.
- Bilirubin <=> Bilirubin beta-diglucuronide. 2 UDP-glucuronate + Bilirubin <=> 2 UDP + Bilirubin beta-diglucuronide (R02389, EC 2.4.1.17). Catalysed by glucuronosyltransferase: 125692339, 125697255, 125697259, 125697260, 125697263, 125697264, 125697265, 125697266, 125697267, 125697268, 125697269, 125697270, 125697271, 125697272, 125697274.
- Bilirubin <=> Biliverdin. Bilirubin + NAD+ <=> Biliverdin + NADH + H+ (R02391, EC 1.3.1.24). Catalysed by biliverdin reductase: BLVRA (125696297).
- Bilirubin <=> Biliverdin. Bilirubin + NADP+ <=> Biliverdin + NADPH + H+ (R02393, EC 1.3.1.24). Catalysed by biliverdin reductase: BLVRA.
- Cysteamine <=> Hypotaurine. Cysteamine + Oxygen <=> Hypotaurine (R02467, EC 1.13.11.19). Catalysed by cysteamine dioxygenase: ADO (125693934).
- Deoxycytidine <=> Deoxyuridine. Deoxycytidine + H2O <=> Deoxyuridine + Ammonia (R02485, EC 3.5.4.5). Catalysed by cytidine deaminase: CDA; cytidine deaminase: CDADC1.
- Deoxyuridine <=> dUMP. ATP + Deoxyuridine <=> ADP + dUMP (R02099, EC 2.7.1.21). Catalysed by thymidine kinase: TK2, TK1.
- Deoxyuridine <=> dUMP. dUMP + H2O <=> Deoxyuridine + Orthophosphate (R02102, EC 3.1.3.5, 3.1.3.89). Catalysed by 5'-nucleotidase: 125685333, NT5C1B, NT5C2, 125694956, NT5M, NT5C1A; 5'-deoxynucleotidase: HDDC2; 5'-nucleotidase: NT5E.
- Deoxyuridine <=> Uracil. Deoxyuridine + Orthophosphate <=> Uracil + 2-Deoxy-D-ribose 1-phosphate (R02484, EC 2.4.2.3, 2.4.2.1). Catalysed by uridine phosphorylase: UPP1, UPP2; purine-nucleoside phosphorylase: 125686261, 125699414.
- (R)-Lactaldehyde <=> Methylglyoxal. (R)-Lactaldehyde + NAD+ <=> Methylglyoxal + NADH + H+ (R02527, EC 1.1.1.79). Catalysed by glyoxylate/hydroxypyruvate reductase: GRHPR.
- (R)-S-Lactoylglutathione <=> Methylglyoxal. (R)-S-Lactoylglutathione <=> Glutathione + Methylglyoxal (R02530, EC 4.4.1.5). Catalysed by lactoylglutathione lyase: GLO1 (125688946).
- Prostaglandin F2alpha <=> Prostaglandin E2. Prostaglandin F2alpha + NADP+ <=> Prostaglandin E2 + NADPH + H+ (R02581, EC 1.1.1.184, 1.1.1.189). Catalysed by carbonyl reductase 1: 125700062.
- Prostaglandin E2 <=> Prostaglandin H2. Prostaglandin H2 <=> Prostaglandin E2 (R02265, EC 5.3.99.3). Catalysed by microsomal prostaglandin-E synthase 2: PTGES2 (125702445); microsomal prostaglandin-E synthase 1: PTGES (125702729); cytosolic prostaglandin-E synthase: PTGES3 (125685494).
- N-Trimethyl-2-aminoethylphosphonate <=> CMP-N-trimethyl-2-aminoethylphosphonate. CTP + N-Trimethyl-2-aminoethylphosphonate <=> Diphosphate + CMP-N-trimethyl-2-aminoethylphosphonate (R02590, EC 2.7.7.15). Catalysed by choline-phosphate cytidylyltransferase: PCYT1B, PCYT1A.
